Rhodosporidium toruloides-GEM_v1.3.0 (SysBioChalmers/MESBcourse): Phenylalanine metabolism
Organism: Rhodotorula toruloides NP11
18 reactions and 12 genes.

1. aldehyde dehydrogenase (3-aminopropanal, NAD) (r_0172), EC 1.2.1.3
   3-aminopropanal + H2O + NAD -> beta-alanine + 2 H+ + NADH  (cytoplasm)
   Genes: RHTO0S_21e01882g or RHTO_04310 or RHTO_04425 or RHTO_05680 or RHTO_05838
   Note: Included by getModelFromHomology

2. aldehyde dehydrogenase (phenylacetaldehyde, NAD) (r_0185), EC 1.2.1.3
   H2O + NAD + phenylacetaldehyde -> 2 H+ + NADH + phenylacetic acid  (cytoplasm)
   Genes: RHTO_04310 or RHTO_04425 or RHTO_05838
   Note: Included by getModelFromHomology

3. acetaldehyde dehydrogenase (r_2116), EC 1.2.1.3
   acetaldehyde + H2O + NAD -> acetate + H+ + NADH  (cytoplasm)
   Genes: RHTO0S_21e01882g or RHTO_02062 or RHTO_04310 or RHTO_04425 or RHTO_05680 or RHTO_05838
   Note: Included by getModelFromHomology

4. 2-aminoadipate transaminase (r_0018), EC 2.6.1.39, 2.6.1.57, 2.6.1.7
   2-oxoadipic acid + L-glutamate <-> 2-oxoglutarate + L-2-aminoadipate  (cytoplasm)
   Genes: RHTO_07353
   Note: Included by getModelFromHomology

5. aspartate transaminase (r_0216), EC 2.6.1.1
   2-oxoglutarate + L-aspartate <-> L-glutamate + oxaloacetate  (cytoplasm)
   Genes: RHTO_00425
   Note: Included by getModelFromHomology

6. histidinol-phosphate transaminase (r_0538), EC 2.6.1.9
   3-(imidazol-4-yl)-2-oxopropyl dihydrogen phosphate + L-glutamate -> 2-oxoglutarate + L-histidinol phosphate  (cytoplasm)
   Genes: RHTO_06254
   Note: Included by getModelFromHomology

7. L-erythro-4-hydroxyglutamate:2-oxoglutarate aminotransferase (r_0681), EC 2.6.1.1
   2-oxoglutarate + erythro-4-hydroxy-L-glutamic acid -> 4-hydroxy-2-oxoglutarate + L-glutamate  (cytoplasm)
   Genes: RHTO_00425
   Note: Included by getModelFromHomology

8. phenylalanine transaminase (r_0851), EC 2.6.1.39, 2.6.1.57
   2-oxoglutarate + L-phenylalanine <-> keto-phenylpyruvate + L-glutamate  (cytoplasm)
   Genes: RHTO_00143 or RHTO_07034
   Note: Identified by MENECO to produce biomass components

9. phenylalanine transaminase (r_2117), EC 2.6.1.57, 2.6.1.7
   L-phenylalanine + pyruvate <-> keto-phenylpyruvate + L-alanine  (cytoplasm)
   Genes: RHTO_07034
   Note: Identified by MENECO to produce biomass components

10. tryptophan transaminase (r_2118), EC 2.6.1.57, 2.6.1.7
   keto-phenylpyruvate + L-tryptophan -> indole-3-pyruvate + L-phenylalanine  (cytoplasm)
   Genes: RHTO_07034
   Note: Identified by MENECO to produce biomass components

11. tyrosine transaminase (r_2119), EC 2.6.1.57, 2.6.1.7
   3-(4-hydroxyphenyl)pyruvate + L-alanine <-> L-tyrosine + pyruvate  (cytoplasm)
   Genes: RHTO_07034
   Note: Identified by MENECO to produce biomass components

12. tyrosine transaminase (r_1063), EC 2.6.1.39, 2.6.1.57
   3-(4-hydroxyphenyl)pyruvate + L-glutamate <-> 2-oxoglutarate + L-tyrosine  (cytoplasm)
   Genes: RHTO_00143 or RHTO_07034
   Note: Identified by MENECO to produce biomass components

13. tryptophan transaminase (r_1056), EC 2.6.1.39, 2.6.1.57
   2-oxoglutarate + L-tryptophan -> indole-3-pyruvate + L-glutamate  (cytoplasm)
   Genes: RHTO_00143 or RHTO_07034
   Note: Identified by MENECO to produce biomass components

14. aspartate transaminase (r_0217), EC 2.6.1.1
   L-glutamate + oxaloacetate -> 2-oxoglutarate + L-aspartate  (mitochondrion)
   Genes: RHTO_01027
   Note: Included by getModelFromHomology

15. L-erythro-4-hydroxyglutamate:2-oxoglutarate aminotransferase (r_0682), EC 2.6.1.1
   2-oxoglutarate + erythro-4-hydroxy-L-glutamic acid -> 4-hydroxy-2-oxoglutarate + L-glutamate  (mitochondrion)
   Genes: RHTO_01027
   Note: Included by getModelFromHomology

16. aspartate transaminase (r_0218), EC 2.6.1.1
   2-oxoglutarate + L-aspartate <-> L-glutamate + oxaloacetate  (peroxisome)
   Genes: RHTO_00425
   Note: Included by getModelFromHomology

17. tyrosine transaminase (r_1065), EC 2.6.1.1
   3-(4-hydroxyphenyl)pyruvate + L-glutamate -> 2-oxoglutarate + L-tyrosine  (peroxisome)
   Genes: RHTO_00425
   Note: Included by getModelFromHomology

18. L-erythro-4-hydroxyglutamate:2-oxoglutarate aminotransferase (r_0683), EC 2.6.1.1
   2-oxoglutarate + erythro-4-hydroxy-L-glutamic acid -> 4-hydroxy-2-oxoglutarate + L-glutamate  (peroxisome)
   Genes: RHTO_00425
   Note: Included by getModelFromHomology

Genes: RHTO_07353, RHTO0S_21e01882g, RHTO_04310, RHTO_04425, RHTO_05680, RHTO_05838, RHTO_00425, RHTO_01027, RHTO_06254, RHTO_00143, RHTO_07034, RHTO_02062